One subsystem of Model Exported from COBRA Toolbox (hongzhonglu/yeast_GEM_multi_omics_analysis), a genome-scale metabolic model of Saccharomyces cerevisiae S288C: 6 reactions and 7 genes.

1. chitin synthase
   UDP-N-acetyl-alpha-D-glucosamine → chitin + H+ + UDP  (cytoplasm)
   Genes: CHS3 or CHS2 or CHS1

2. phosphoacetylglucosamine mutase
   N-acetyl-D-glucosamine 6-phosphate ⇌ N-acetyl-alpha-D-glucosamine 1-phosphate  (cytoplasm)
   Genes: PCM1

3. phosphoglucosamine mutase
   alpha-D-glucosamine 1-phosphate ⇌ alpha-D-glucosamine 6-phosphate  (cytoplasm)
   Genes: PCM1

4. glucosamine-6-phosphate deaminase
   alpha-D-glucosamine 6-phosphate + H2O → ammonium + D-fructose 6-phosphate  (cytoplasm)

5. NADH:ferricytochrome-b5 oxidoreductase
   NADH + 2 Ferricytochrome b5 ⇌ H+ + NAD + 2 Ferrocytochrome b5  (cytoplasm)
   Genes: CBR1 or PGA3
   Note: added after new annotation (PR #142)

6. NADH-cytochrome b5 reductase 1 (EC 1.6.2.2) (Microsomal cytochrome b reductase) (P35)
   NADH + 2 Ferricytochrome b5 ⇌ H+ + NAD + 2 Ferrocytochrome b5  (cytoplasm)
   Genes: CBR1 or MCR1 or PGA3
   Note: added after new annotation (PR #142)

Subsystem: Amino sugar and nucleotide sugar metabolism